One subsystem of Leaf405 (apachecolab/GEM-Generation-Pipeline), a genome-scale metabolic model of an organism or community that the file does not name: 10 reactions and 14 genes.

1. Thiazole phosphate synthesis
   ATP + L-Cysteine + 1-deoxy-D-xylulose 5-phosphate + L-Tyrosine => 4-Hydroxy-benzyl alcohol + 4-Methyl-5-(2-phosphoethyl)-thiazole + L-Alanine + AMP + CO_2 + H_2O + H+ + Diphosphate  (cytosol)
   Genes: WP_055983116.1 or WP_055986290.1 or (WP_055986518.1 and WP_055986521.1) or (WP_055983116.1 and WP_055986518.1 and WP_055986521.1) or (WP_055983116.1 and WP_055986518.1 and WP_055986521.1 and WP_055986865.1)

2. Thiamine-phosphate diphosphorylase, EC 2.5.1.3
   2-Methyl-4-amino-5-hydroxymethylpyrimidine diphosphate + 4-Methyl-5-(2-phosphoethyl)-thiazole + H+ => Diphosphate + Thiamin monophosphate  (cytosol)
   Genes: WP_055986509.1 or WP_082505019.1

3. Thiamine-phosphate kinase, EC 2.7.4.16
   ATP + Thiamin monophosphate => ADP + Thiamine diphosphate  (cytosol)
   Genes: WP_055985603.1

4. Thiamin pyrophosphatase, EC 3.6.1.-, 3.6.1.15
   H_2O + Thiamine diphosphate => H+ + Phosphate + Thiamin monophosphate  (cytosol)
   Genes: WP_185113798.1

5. 4 amino 5 hydroxymethyl 2 methylpyrimidine synthetase
   5-amino-1-(5-phospho-D-ribosyl)imidazole + H_2O => 4-Amino-5-hydroxymethyl-2-methylpyrimidine + Glycolaldehyde + 0.5 O_2 + Phosphate  (cytosol)
   Genes: WP_055979525.1 or WP_055986506.1

6. Hydroxymethylpyrimidine kinase (ATP), EC 2.7.1.49
   4-Amino-5-hydroxymethyl-2-methylpyrimidine + ATP => 4-Amino-2-methyl-5-phosphomethylpyrimidine + ADP + H+  (cytosol)
   Genes: WP_055986512.1

7. Phosphomethylpyrimidine kinase, EC 2.7.4.7
   4-Amino-2-methyl-5-phosphomethylpyrimidine + ATP => 2-Methyl-4-amino-5-hydroxymethylpyrimidine diphosphate + ADP  (cytosol)
   Genes: WP_055986512.1

8. 4-amino-2-methyl-5-phosphomethylpyrimidine synthetase
   5-amino-1-(5-phospho-D-ribosyl)imidazole + H_2O + Nicotinamide adenine dinucleotide => 4-Amino-2-methyl-5-phosphomethylpyrimidine + 2 Formate + 3 H+ + Nicotinamide adenine dinucleotide - reduced  (cytosol)
   Genes: WP_055986506.1

9. Thiazole phosphate synthesis
   ATP + L-Cysteine + 1-deoxy-D-xylulose 5-phosphate + L-Tyrosine => 4-Hydroxy-benzyl alcohol + 4-Methyl-5-(2-phosphoethyl)-thiazole + L-Alanine + AMP + CO_2 + H_2O + H+ + Diphosphate  (cytosol)
   Genes: WP_055983505.1

10. Thiamine diphosphokinase, EC 2.7.6.2
   ATP + Thiamin => AMP + H+ + Thiamine diphosphate  (cytosol)
   Genes: WP_055986816.1

Genes: WP_055979525.1, WP_055986506.1, WP_055986512.1, WP_185113798.1, WP_055983116.1, WP_055986290.1, WP_055986518.1, WP_055986521.1, WP_055986865.1, WP_055983505.1, WP_055986816.1, WP_055985603.1, WP_055986509.1, WP_082505019.1

Subsystem: Thiamine metabolism